One subsystem of KBase model GCF_000018285.1, a genome-scale metabolic model of Shewanella pealeana ATCC 700345: 7 reactions and 4 genes.
The model file names no subsystems; reactions are grouped by the subsystem or pathway that their identifiers have in BiGG, VMH, KEGG or MetaCyc, so a group may be only a fragment of its pathway.

reaction | equation | compartment | EC | gene rule | PMID
Undecaprenyl-diphosphate phosphohydrolase | H2O + Bactoprenyl diphosphate → Phosphate + 2 H+ + Undecaprenylphosphate | cytosol | 3.6.1.27 | SPEA_RS05055 | -
UDPMurAc(oyl-L-Ala-D-gamma-Glu-L-Lys-D-Ala-D-Ala):undecaprenyl-phosphate phospho-N-acetylmuramoyl-pentapeptide-transferase | Undecaprenylphosphate + UDPMurAc(oyl-L-Ala-D-gamma-Glu-L-Lys-D-Ala-D-Ala) ⇌ UMP + MurAc(oyl-L-Ala-D-gamma-Glu-L-Lys-D-Ala-D-Ala)-diphospho- undecaprenol | cytosol | 2.7.8.13 | SPEA_RS20045 | -
UDP-N-acetylmuramoyl-L-alanyl-gamma-D-glutamyl-meso-2,6-diaminopimeloyl-D-alanyl-D-alanine:undecaprenyl-phosphate phospho-N-acetylmuramoyl-pentapeptide-transferase | Undecaprenylphosphate + UDP-N-acetylmuramoyl-L-alanyl-D-glutamyl-6-carboxy-L-lysyl-D-alanyl- D-alanine ⇌ UMP + Undecaprenyl-diphospho-N-acetylmuramoyl-L-alanyl-D-glutamyl-meso-2-6-diaminopimeloyl-D-alanyl-D-alanine | cytosol | 2.7.8.13 | SPEA_RS20045 | -
UDP-N-acetyl-D-glucosamine:undecaprenyl-diphospho-N-acetylmuramoyl-L-alanyl-gamma-D-glutamyl-meso-2,6-diaminopimeloyl-D-alanyl-D-alanine 4-beta-N-acetylglucosaminlytransferase | UDP-N-acetylglucosamine + Undecaprenyl-diphospho-N-acetylmuramoyl-L-alanyl-D-glutamyl-meso-2-6-diaminopimeloyl-D-alanyl-D-alanine ⇌ UDP + Undecaprenyl-diphospho-N-acetylmuramoyl--N-acetylglucosamine-L-ala-D-glu-meso-2-6-diaminopimeloyl-D-ala-D-ala | cytosol | 2.4.1.227 | SPEA_RS20030 | -
Undecaprenyl-diphospho-N-acetylmuramoyl-(N-acetylglucosamine)- | ATP + NH3 + Undecaprenyl-diphospho-N-acetylmuramoyl--N-acetylglucosamine-L-ala-D-glu-meso-2-6-diaminopimeloyl-D-ala-D-ala → ADP + Phosphate + H+ + Undecaprenyl-diphospho-N-acetylmuramoyl-(N-acetylglucosamine)-L-alanyl-D-glutaminyl-meso-2,6-diaminopimeloyl-D-alanyl-D-alanine | cytosol | 6.3.1.2 | SPEA_RS20565 | -
UDP-N-acetyl-D-glucosamine:N-acetyl-alpha-D-muramyl(oyl-L-Ala-gamma-D-Glu-L-Lys-D-Ala-D-Ala)-diphosphoundecaprenol 4-beta-N-acetylglucosaminlytransferase | UDP-N-acetylglucosamine + MurAc(oyl-L-Ala-D-gamma-Glu-L-Lys-D-Ala-D-Ala)-diphospho- undecaprenol ⇌ UDP + Undecaprenyl-diphospho-N-acetylmuramoyl-(N-acetylglucosamine)-L-alanyl-gamma-D-glutamyl-L-lysyl-D-alanyl-D-alanine | cytosol | 2.4.1.227 | SPEA_RS20030 | -
Undecaprenyl-diphospho-N-acetylmuramoyl-(N-acetylglucosamine)-L-alanyl-gamma-D-glutamyl-L-lysyl-D-alanyl-D-alanine:ammonia ligase (ADP-forming) | ATP + NH3 + Undecaprenyl-diphospho-N-acetylmuramoyl-(N-acetylglucosamine)-L-alanyl-gamma-D-glutamyl-L-lysyl-D-alanyl-D-alanine → ADP + Phosphate + H+ + Undecaprenyl-diphospho-N-acetylmuramoyl-(N-acetylglucosamine)-L-alanyl-D-isoglutaminyl-L-lysyl-D-alanyl-D-alanine | cytosol | 6.3.5.- | SPEA_RS20565 | -

Subsystem: Peptidoglycan biosynthesis